Pathway: Arginine and proline metabolism - Candidatus Karelsulcia muelleri CARI
KEGG pathway sum00330
Organism: Candidatus Karelsulcia muelleri CARI (Prokaryotes > Bacteria > Bacteroidota > Karelsulcia)
The steps and any description are KEGG's general ones. This genome's genes are matched to them by orthology.
Class: Metabolism > Amino acid metabolism

Reactions:
L-Glutamate 5-semialdehyde => L-Glutamate. L-Glutamate 5-semialdehyde + NADP+ + H2O <=> L-Glutamate + NADPH + H+ (R13148, EC 1.2.1.88). Catalysed by 1-pyrroline-5-carboxylate dehydrogenase: putA (SMCARI_270).
L-Glutamate 5-semialdehyde => L-Glutamate. L-Glutamate 5-semialdehyde + NAD+ + H2O <=> L-Glutamate + NADH + H+ (R00245, EC 1.2.1.88). Catalysed by 1-pyrroline-5-carboxylate dehydrogenase: putA.
(S)-1-Pyrroline-5-carboxylate => L-Glutamate. (S)-1-Pyrroline-5-carboxylate + NAD+ + 2 H2O <=> L-Glutamate + NADH + H+ (R00707, EC 1.2.1.88). Catalysed by 1-pyrroline-5-carboxylate dehydrogenase: putA.
L-4-Hydroxyglutamate semialdehyde => L-erythro-4-Hydroxyglutamate. L-erythro-4-Hydroxyglutamate + NADH + H+ <=> L-4-Hydroxyglutamate semialdehyde + NAD+ + H2O (R05051, EC 1.2.1.88). Catalysed by 1-pyrroline-5-carboxylate dehydrogenase: putA.
L-erythro-4-Hydroxyglutamate => (4R)-4-Hydroxy-2-oxoglutarate. L-erythro-4-Hydroxyglutamate + 2-Oxoglutarate <=> (4R)-4-Hydroxy-2-oxoglutarate + L-Glutamate (R05052, EC 2.6.1.1). Catalysed by aspartate aminotransferase: aspC (SMCARI_227).
L-1-Pyrroline-3-hydroxy-5-carboxylate => L-erythro-4-Hydroxyglutamate. L-1-Pyrroline-3-hydroxy-5-carboxylate + NAD+ + 2 H2O <=> L-erythro-4-Hydroxyglutamate + NADH + H+ (R04444, EC 1.2.1.88). Catalysed by 1-pyrroline-5-carboxylate dehydrogenase: putA.
L-1-Pyrroline-3-hydroxy-5-carboxylate => L-erythro-4-Hydroxyglutamate. L-1-Pyrroline-3-hydroxy-5-carboxylate + NADP+ + 2 H2O <=> L-erythro-4-Hydroxyglutamate + NADPH + H+ (R04445, EC 1.2.1.88). Catalysed by 1-pyrroline-5-carboxylate dehydrogenase: putA.
